iCN718 strain model 470.3349: Phenylalanine, tyrosine and tryptophan biosynthesis
Organism: Acinetobacter baumannii strain 470.3349
25 reactions and 27 genes.

1. 3-deoxy-D-arabino-heptulosonate 7-phosphate synthetase, EC 2.5.1.54
   D-Erythrose 4-phosphate + H2O + Phosphoenolpyruvate → 2-Dehydro-3-deoxy-D-arabino-heptonate 7-phosphate + Phosphate  (cytosol)
   Genes: ABAYE1658 or ABAYE1989

2. 3-dehydroquinate synthase, EC 4.2.3.4
   2-Dehydro-3-deoxy-D-arabino-heptonate 7-phosphate → 3-Dehydroquinate + Phosphate  (cytosol)
   Genes: ABAYE0296

3. 3-dehydroquinate dehydratase, irreversible, EC 4.2.1.10
   3-Dehydroquinate ⇌ 3-Dehydroshikimate + H2O  (cytosol)
   Genes: ABAYE1539 or ABAYE1682

4. Shikimate dehydrogenase, EC 1.1.1.25, 1.1.1.282
   3-Dehydroshikimate + H+ + Nicotinamide adenine dinucleotide phosphate - reduced → Nicotinamide adenine dinucleotide phosphate + Shikimate  (cytosol)
   Genes: ABAYE0377

5. Shikimate kinase, EC 2.7.1.71
   ATP C10H12N5O13P3 + Shikimate → ADP C10H12N5O10P2 + H+ + Shikimate 5-phosphate  (cytosol)
   Genes: ABAYE0295

6. 3-phosphoshikimate 1-carboxyvinyltransferase, EC 2.5.1.19
   Phosphoenolpyruvate + Shikimate 5-phosphate → 5-O-(1-Carboxyvinyl)-3-phosphoshikimate + Phosphate  (cytosol)
   Genes: ABAYE1207

7. Chorismate synthase, EC 4.2.3.5
   5-O-(1-Carboxyvinyl)-3-phosphoshikimate → Chorismate + Phosphate  (cytosol)
   Genes: ABAYE1953

8. Anthranilate synthase, EC 4.1.3.27
   Chorismate + L-Glutamine → Anthranilate + L-Glutamate + H+ + Pyruvate  (cytosol)
   Genes: ABAYE1123 or ABAYE3497

9. Anthranilate phosphoribosyltransferase, EC 2.4.2.18
   Anthranilate + 5-Phospho-alpha-D-ribose 1-diphosphate → Diphosphate + N-(5-Phospho-D-ribosyl)anthranilate  (cytosol)
   Genes: ABAYE1119

10. Phosphoribosylanthranilate isomerase (irreversible), EC 5.3.1.24
   N-(5-Phospho-D-ribosyl)anthranilate → 1-(2-Carboxyphenylamino)-1-deoxy-D-ribulose 5-phosphate  (cytosol)
   Genes: ABAYE0607

11. Indole-3-glycerol-phosphate synthase, EC 4.1.1.48
   1-(2-Carboxyphenylamino)-1-deoxy-D-ribulose 5-phosphate + H+ → C'-(3-Indolyl)-glycerol 3-phosphate + CO2 + H2O  (cytosol)
   Genes: ABAYE1118

12. Tryptophan synthase (indoleglycerol phosphate), EC 4.2.1.20
   C'-(3-Indolyl)-glycerol 3-phosphate + L-Serine → Glyceraldehyde 3-phosphate + H2O + L-Tryptophan  (cytosol)
   Genes: ABAYE0608 or ABAYE0613 or ABAYE1955

13. Tryptophan synthase (indoleglycerol phosphate), EC 4.1.2.8, 4.2.1.20
   C'-(3-Indolyl)-glycerol 3-phosphate ⇌ Glyceraldehyde 3-phosphate + Indole  (cytosol)
   Genes: ABAYE0613

14. Tryptophan synthase (indole), EC 4.2.1.122, 4.2.1.20
   Indole + L-Serine → H2O + L-Tryptophan  (cytosol)
   Genes: ABAYE0608 or ABAYE1955

15. Tyrosine transaminase  irreversible, EC 2.6.1.1, 2.6.1.5, 2.6.1.57
   3-(4-Hydroxyphenyl)pyruvate + L-Glutamate → 2-Oxoglutarate + L-Tyrosine  (cytosol)
   Genes: ABAYE0951 or ABAYE3130 or ABAYE3795

16. Tyrosyl-tRNA synthetase, EC 6.1.1.1
   ATP C10H12N5O13P3 + TRNA(Tyr) + L-Tyrosine → AMP C10H12N5O7P + Diphosphate + L-Tyrosyl-tRNA(Tyr)  (cytosol)
   Genes: ABAYE0014

17. Anthranilate synthase 2, EC 4.1.3.27
   Chorismate + Ammonium → Anthranilate + H2O + H+ + Pyruvate  (cytosol)
   Genes: ABAYE1123 or ABAYE3497

18. Chorismate mutase, EC 5.4.99.5
   Chorismate ⇌ Prephenate  (cytosol)
   Genes: ABAYE1206 or ABAYE1477

19. Prephenate dehydratase, EC 4.2.1.51, 4.2.1.91
   H+ + Prephenate → CO2 + H2O + Phenylpyruvate  (cytosol)
   Genes: ABAYE1206

20. Prephenate dehydrogenase, EC 1.3.1.12
   Nicotinamide adenine dinucleotide + Prephenate → 3-(4-Hydroxyphenyl)pyruvate + CO2 + Nicotinamide adenine dinucleotide - reduced  (cytosol)
   Genes: ABAYE1207

21. QSDH
   Pyrroloquinoline-quinone + Shikimate ⇌ 3-Dehydroshikimate + 2 H+ + Reduced pyrroloquinoline-quinone  (cytosol)
   Genes: ABAYE1685

22. Q3DHS
   3-Dehydroshikimate ⇌ 3,4-Dihydroxybenzoate  (cytosol)
   Genes: ABAYE1683

23. Quinate dehydrogenase  pyrroloquinoline quinone, EC 1.1.5.8, 1.1.99.25
   Pyrroloquinoline-quinone + Quinate ⇌ 3-Dehydroquinate + Reduced pyrroloquinoline-quinone  (cytosol)
   Genes: ABAYE1685

24. L-Arogenate hydro-lyase, EC 4.2.1.51, 4.2.1.91
   L-Arogenate → CO2 + H2O + L-Phenylalanine  (cytosol)
   Genes: ABAYE1206

25. Phenylalanyl-tRNA synthetase, EC 6.1.1.20
   ATP C10H12N5O13P3 + L-Phenylalanine + TRNA(Phe) → AMP C10H12N5O7P + L-Phenylalanyl-tRNA(Phe) + Diphosphate  (cytosol)
   Genes: ABAYE3159 and ABAYE3160

Genes: ABAYE1658, ABAYE1989, ABAYE0296, ABAYE1539, ABAYE1682, ABAYE0377, ABAYE0295, ABAYE1207, ABAYE1953, ABAYE1123, ABAYE3497, ABAYE1119, ABAYE0607, ABAYE1118, ABAYE0608, ABAYE0613, ABAYE1955, ABAYE1206, ABAYE1477, ABAYE3159, ABAYE3160, ABAYE0014, ABAYE1685, ABAYE0951, ABAYE3130, ABAYE3795, ABAYE1683